Cardiolipin Biosynthesis CL(15:0/a-17:0/i-24:0/a-25:0) (SMP0222807)

Organism: Homo sapiens
Category: Metabolite Pathway / Metabolic

Description:
Cardiolipin (CL) is an important component of the inner mitochondrial membrane where it constitutes about 20% of the total lipid composition. It is essential for the optimal function of numerous enzymes that are involved in mitochondrial energy metabolism (Wikipedia). Cardiolipin biosynthesis occurs mainly in the mitochondria, but there also exists an alternative synthesis route for CDP-diacylglycerol that takes place in the endoplasmic reticulum. This second route may supplement this pathway. All membrane-localized enzymes are coloured dark green in the image. First, dihydroxyacetone phosphate (or glycerone phosphate) from glycolysis is used by the cytosolic enzyme glycerol-3-phosphate dehydrogenase [NAD(+)] to synthesize sn-glycerol 3-phosphate. Second, the mitochondrial outer membrane enzyme glycerol-3-phosphate acyltransferase esterifies an acyl-group to the sn-1 position of sn-glycerol 3-phosphate to form 1-acyl-sn-glycerol 3-phosphate (lysophosphatidic acid or LPA). Third, the enzyme 1-acyl-sn-glycerol-3-phosphate acyltransferase converts LPA into phosphatidic acid (PA or 1,2-diacyl-sn-glycerol 3-phosphate) by esterifying an acyl-group to the sn-2 position of the glycerol backbone. PA is then transferred to the inner mitochondrial membrane to continue cardiolipin synthesis. Fourth, magnesium-dependent phosphatidate cytidylyltransferase catalyzes the conversion of PA into CDP-diacylglycerol. Fifth, CDP-diacylglycerol--glycerol-3-phosphate 3-phosphatidyltransferase synthesizes phosphatidylglycerophosphate (PGP). Sixth, phosphatidylglycerophosphatase and protein-tyrosine phosphatase dephosphorylates PGP to form phosphatidylglycerol (PG). Last, cardiolipin synthase catalyzes the synthesis of cardiolipin by transferring a phosphatidyl group from a second CDP-diacylglycerol to PG. It requires a divalent metal cation cofactor.

Reactions among these elements:
1. Dihydroxyacetone phosphate + NADH => Glycerol 3-phosphate + NAD; catalyst: Glycerol-3-phosphate dehydrogenase [NAD(+)], cytoplasmic (GPD1)
2. CDP-DG(15:0/15:0) + Glycerol 3-phosphate => PGP(15:0/15:0) + Cytidine monophosphate; catalyst: CDP-diacylglycerol--glycerol-3-phosphate 3-phosphatidyltransferase, mitochondrial

Proteins:
Glycerol-3-phosphate dehydrogenase [NAD(+)], cytoplasmic (GPD1, P21695); 1-Acyl-sn-glycerol-3-phosphate acyltransferase epsilon (AGPAT5, Q9NUQ2); Phosphatidate cytidylyltransferase 2 (CDS2, O95674); CDP-diacylglycerol--glycerol-3-phosphate 3-phosphatidyltransferase, mitochondrial (PGS1, Q32NB8); Phosphatidylglycerophosphatase and protein-tyrosine phosphatase 1 (PTPMT1, Q8WUK0); Cardiolipin synthase (CRLS1, Q9UJA2); Glycerol-3-phosphate acyltransferase

Genes in the diagram:
GPAM

Metabolites:
CDP-DG(15:0/15:0); Coenzyme A; Cytidine monophosphate; Cytidine triphosphate; Dihydroxyacetone phosphate; Glycerol 3-phosphate; Hydrogen Ion; LysoPA(15:0/0:0); NAD; NADH; Oleoyl-CoA; PA(15:0/15:0); PG(16:0/16:0); PGP(15:0/15:0); Phosphate; Pyrophosphate; Tetradecanoyl-CoA ; Water

References:
PMID 16678169, PMID 21173190, PMID 22409430, PMID 18238778, PMID 16460752, PMID 24549054, PMID 7772607, PMID 14702039, PMID 17974005